Inorganic Ion Transport and Metabolism in an organism or community that the file does not name
Subsystem of C_perfringens_C36 (behzadk/ParaGEM), a genome-scale metabolic model of an organism or community that the file does not name. It holds 25 reactions and 13 genes.
The model file names no subsystems; reactions are grouped by the subsystem or pathway that their identifiers have in BiGG, VMH, KEGG or MetaCyc, so a group may be only a fragment of its pathway.

1. Calcium (Ca+2) transport out via proton antiport (periplasm)
   Calcium [cytosol] + H+ [periplasm] => H+ [cytosol] + Calcium [periplasm]
   Genes: DSM11782_02721

2. Calcium / sodium antiporter (1:1)
   Calcium [cytosol] + Sodium [periplasm] <=> Sodium [cytosol] + Calcium [periplasm]
   Genes: DSM11782_02933

3. Chloride transport out via proton antiport (2:1) (periplasm)
   H+ [cytosol] + 2 Chloride [periplasm] => 2 Chloride [cytosol] + H+ [periplasm]
   Genes: DSM11782_01390 or DSM11782_01983

4. Potassium transport in via proton symport (periplasm)
   H+ [periplasm] + Potassium [periplasm] => H+ [cytosol] + Potassium [cytosol]
   Genes: DSM11782_00453

5. Magnesium (Mg+2) transport in/out via proton antiport (periplasm)
   2 H+ [cytosol] + Magnesium [periplasm] <=> Magnesium [cytosol] + 2 H+ [periplasm]

6. Magnesium (Mg+2) ABC transporter (ubtake, periplasm), EC 3.6.3.2
   ATP [cytosol] + H2O [cytosol] + Magnesium [periplasm] => ADP [cytosol] + H+ [cytosol] + Magnesium [cytosol] + Phosphate [cytosol]
   Genes: DSM11782_01388 or DSM11782_01431 or DSM11782_01704 or DSM11782_02950

7. Ammonia reversible transport (periplasm)
   Ammonium [periplasm] <=> Ammonium [cytosol]
   Genes: none (spontaneous)

8. Nitrite transport in via proton symport, reversible (periplasm)
   H+ [periplasm] + Nitrite [periplasm] <=> H+ [cytosol] + Nitrite [cytosol]
   Genes: DSM11782_00720

9. NO transport (diffusion)
   Nitric oxide [periplasm] <=> Nitric oxide [cytosol]
   Genes: none (spontaneous)

10. Salmochelin S4 Fe III transport via ABC system periplasm
   ATP [cytosol] + H2O [cytosol] + Salmochelin-S4-Fe-III [periplasm] => ADP [cytosol] + H+ [cytosol] + Phosphate [cytosol] + Salmochelin-S4-Fe-III [cytosol]

11. Salmochelin S4 Fe III reduction Fe III unloading
   Reduced riboflavin + 2 Salmochelin-S4-Fe-III => 2 Fe2+ + 2 H+ + Riboflavin + 2 Salmochelin-S4  (cytosol)

12. Iron (Fe+2) transport out via proton antiport (periplasm)
   Fe2+ [cytosol] + H+ [periplasm] => H+ [cytosol] + Fe2+ [periplasm]
   Genes: DSM11782_00283

13. Iron (II) transport via ABC system (periplasm)
   ATP [cytosol] + H2O [cytosol] + Fe2+ [periplasm] => ADP [cytosol] + Fe2+ [cytosol] + H+ [cytosol] + Phosphate [cytosol]
   Genes: DSM11782_01064

14. Salmochelin S4 transport secretion periplasm
   H+ [periplasm] + Salmochelin-S4 [periplasm] => H+ [cytosol] + Salmochelin-S4 [extracellular space]

15. Cadmium (Cd+2) transport out via proton antiport (periplasm)
   Cadmium [cytosol] + H+ [periplasm] => H+ [cytosol] + Cadmium [periplasm]
   Genes: DSM11782_00283

16. Cadmium (+2) transport in via permease (no H+)
   Cadmium [periplasm] => Cadmium [cytosol]

17. Cobalt (Co+2) transport out via proton antiport (periplasm)
   Co2+ [cytosol] + H+ [periplasm] => H+ [cytosol] + Co2+ [periplasm]
   Genes: DSM11782_00283

18. Cobalt transport in via permease (no H+)
   Co2+ [periplasm] => Co2+ [cytosol]

19. Manganese (Mn+2) transport out via proton antiport (periplasm)
   Mn2+ [cytosol] + H+ [periplasm] => H+ [cytosol] + Mn2+ [periplasm]
   Genes: DSM11782_00283

20. Manganese transport in via permease (no H+)
   Mn2+ [periplasm] => Mn2+ [cytosol]

21. Nickle (Ni+2) transport out via proton antiport (periplasm)
   Nickel [cytosol] + H+ [periplasm] => H+ [cytosol] + Nickel [periplasm]
   Genes: DSM11782_00283

22. Nickel transport via ABC system (uptake, periplasm), EC 3.6.3.24
   ATP [cytosol] + H2O [cytosol] + Nickel [periplasm] => ADP [cytosol] + H+ [cytosol] + Nickel [cytosol] + Phosphate [cytosol]
   Genes: DSM11782_01704

23. Zinc (Zn+2) ABC transporter, efflux (periplasm), EC 3.6.3.5
   ATP [cytosol] + H2O [cytosol] + Zinc [cytosol] => ADP [cytosol] + H+ [cytosol] + Phosphate [cytosol] + Zinc [periplasm]
   Genes: DSM11782_00913

24. Zinc transport in via permease (no H+)
   Zinc [periplasm] => Zinc [cytosol]

25. Zinc (Zn+2) transport out via proton antiport (periplasm)
   Zinc [cytosol] + H+ [periplasm] => H+ [cytosol] + Zinc [periplasm]
   Genes: DSM11782_00283